A KEGG organism pathway
Organism: Haemophilus pittmaniae (Prokaryotes > Bacteria > other Gammaproteobacteria > Haemophilus) (part 1 of 2)
Derived from the reference map by orthology, which does not show that the pathway is active here.

## Reaction sequence 1
(1) Pyruvate <=> (S)-2-Acetolactate. (S)-2-Acetolactate + CO2 <=> 2 Pyruvate (R00226, EC 2.2.1.6). Catalysed by acetolactate synthase I/II/III large subunit: ilvG (NCTC13334_00667), ilvI (NCTC13334_01326); acetolactate synthase I/III small subunit: ilvH (NCTC13334_01327); acetolactate synthase II small subunit: ilvM (NCTC13334_00666).
(2) (S)-2-Acetolactate <=> 3-Hydroxy-3-methyl-2-oxobutanoic acid (R05071, EC 1.1.1.86). Catalysed by ketol-acid reductoisomerase: ilvC (NCTC13334_00432).
(3) 3-Hydroxy-3-methyl-2-oxobutanoic acid <=> (R)-2,3-Dihydroxy-3-methylbutanoate. (R)-2,3-Dihydroxy-3-methylbutanoate + NADP+ <=> 3-Hydroxy-3-methyl-2-oxobutanoic acid + NADPH + H+ (R04440, EC 1.1.1.86). Catalysed by ketol-acid reductoisomerase: ilvC.
* Alternative to steps 2-3: (S)-2-Acetolactate => (R)-2,3-Dihydroxy-3-methylbutanoate. (R)-2,3-Dihydroxy-3-methylbutanoate + NADP+ <=> (S)-2-Acetolactate + NADPH + H+ (R04439, EC 1.1.1.86). Catalysed by ketol-acid reductoisomerase: ilvC.
(4) (R)-2,3-Dihydroxy-3-methylbutanoate <=> 3-Methyl-2-oxobutanoic acid. (R)-2,3-Dihydroxy-3-methylbutanoate <=> 3-Methyl-2-oxobutanoic acid + H2O (R04441, EC 4.2.1.9). Catalysed by dihydroxy-acid dehydratase: ilvD (NCTC13334_00664).
(5) 3-Methyl-2-oxobutanoic acid <=> L-Valine. L-Valine + 2-Oxoglutarate <=> 3-Methyl-2-oxobutanoic acid + L-Glutamate (R01214, EC 2.6.1.42). Catalysed by branched-chain amino acid aminotransferase: ilvE (NCTC13334_01153).
(6) New starting compound: 2-Oxobutanoate <=> (S)-2-Aceto-2-hydroxybutanoate. Pyruvate + 2-Oxobutanoate <=> (S)-2-Aceto-2-hydroxybutanoate + CO2 (R08648, EC 2.2.1.6). Catalysed by acetolactate synthase I/II/III large subunit: ilvG, ilvI; acetolactate synthase I/III small subunit: ilvH; acetolactate synthase II small subunit: ilvM.
(7) (S)-2-Aceto-2-hydroxybutanoate <=> (R)-3-Hydroxy-3-methyl-2-oxopentanoate (R05069, EC 1.1.1.86). Catalysed by ketol-acid reductoisomerase: ilvC.
(8) (R)-3-Hydroxy-3-methyl-2-oxopentanoate <=> (R)-2,3-Dihydroxy-3-methylpentanoate. (R)-2,3-Dihydroxy-3-methylpentanoate + NADP+ <=> (R)-3-Hydroxy-3-methyl-2-oxopentanoate + NADPH + H+ (R05068, EC 1.1.1.86). Catalysed by ketol-acid reductoisomerase: ilvC.
(9) (R)-2,3-Dihydroxy-3-methylpentanoate <=> (S)-3-Methyl-2-oxopentanoic acid. (R)-2,3-Dihydroxy-3-methylpentanoate <=> (S)-3-Methyl-2-oxopentanoic acid + H2O (R05070, EC 4.2.1.9). Catalysed by dihydroxy-acid dehydratase: ilvD.
(10) (S)-3-Methyl-2-oxopentanoic acid <=> L-Isoleucine. L-Isoleucine + 2-Oxoglutarate <=> (S)-3-Methyl-2-oxopentanoic acid + L-Glutamate (R02199, EC 2.6.1.42). Catalysed by branched-chain amino acid aminotransferase: ilvE.

## Reaction sequence 2
(1) 5-Phospho-alpha-D-ribose 1-diphosphate <=> 1-(5-Phospho-D-ribosyl)-ATP. 1-(5-Phospho-D-ribosyl)-ATP + Diphosphate <=> ATP + 5-Phospho-alpha-D-ribose 1-diphosphate (R01071, EC 2.4.2.17). Catalysed by ATP phosphoribosyltransferase: hisG (NCTC13334_01126).
(2) 1-(5-Phospho-D-ribosyl)-ATP <=> Phosphoribosyl-AMP. 1-(5-Phospho-D-ribosyl)-ATP + H2O <=> Phosphoribosyl-AMP + Diphosphate (R04035, EC 3.6.1.31). Catalysed by phosphoribosyl-AMP cyclohydrolase / phosphoribosyl-ATP pyrophosphohydrolase: hisE (NCTC13334_01117).
(3) Phosphoribosyl-AMP <=> 5-(5-Phospho-D-ribosylaminoformimino)-1-(5-phosphoribosyl)-imidazole-4-carboxamide. Phosphoribosyl-AMP + H2O <=> 5-(5-Phospho-D-ribosylaminoformimino)-1-(5-phosphoribosyl)-imidazole-4-carboxamide (R04037, EC 3.5.4.19). Catalysed by phosphoribosyl-AMP cyclohydrolase / phosphoribosyl-ATP pyrophosphohydrolase: hisE.
(4) 5-(5-Phospho-D-ribosylaminoformimino)-1-(5-phosphoribosyl)-imidazole-4-carboxamide <=> N-(5'-Phospho-D-1'-ribulosylformimino)-5-amino-1-(5''-phospho-D-ribosyl)-4-imidazolecarboxamide (R04640, EC 5.3.1.16). Catalysed by phosphoribosylformimino-5-aminoimidazole carboxamide ribotide isomerase: hisA (NCTC13334_01119).
(5) N-(5'-Phospho-D-1'-ribulosylformimino)-5-amino-1-(5''-phospho-D-ribosyl)-4-imidazolecarboxamide <=> D-erythro-1-(Imidazol-4-yl)glycerol 3-phosphate. N-(5'-Phospho-D-1'-ribulosylformimino)-5-amino-1-(5''-phospho-D-ribosyl)-4-imidazolecarboxamide + L-Glutamine <=> D-erythro-1-(Imidazol-4-yl)glycerol 3-phosphate + 1-(5'-Phosphoribosyl)-5-amino-4-imidazolecarboxamide + L-Glutamate (R04558, EC 4.3.2.10). Catalysed by imidazole glycerol-phosphate synthase subunit HisF: hisF (NCTC13334_01118); imidazole glycerol-phosphate synthase subunit HisH: hisH (NCTC13334_01120).
(6) D-erythro-1-(Imidazol-4-yl)glycerol 3-phosphate <=> 3-(Imidazol-4-yl)-2-oxopropyl phosphate. D-erythro-1-(Imidazol-4-yl)glycerol 3-phosphate <=> 3-(Imidazol-4-yl)-2-oxopropyl phosphate + H2O (R03457, EC 4.2.1.19). Catalysed by imidazoleglycerol-phosphate dehydratase / histidinol-phosphatase: hisB (NCTC13334_01122).
(7) 3-(Imidazol-4-yl)-2-oxopropyl phosphate <=> L-Histidinol phosphate. L-Histidinol phosphate + 2-Oxoglutarate <=> 3-(Imidazol-4-yl)-2-oxopropyl phosphate + L-Glutamate (R03243, EC 2.6.1.9). Catalysed by histidinol-phosphate aminotransferase: hisC (NCTC13334_01123), hisC2 (NCTC13334_01965).
(8) L-Histidinol phosphate <=> L-Histidinol. L-Histidinol phosphate + H2O <=> L-Histidinol + Orthophosphate (R03013, EC 3.1.3.15). Catalysed by imidazoleglycerol-phosphate dehydratase / histidinol-phosphatase: hisB.
(9) L-Histidinol <=> L-Histidinal. L-Histidinol + NAD+ <=> L-Histidinal + NADH + H+ (R03012, EC 1.1.1.23). Catalysed by histidinol dehydrogenase: hisD (NCTC13334_01125).
(10) L-Histidinal <=> L-Histidine. L-Histidinal + H2O + NAD+ <=> L-Histidine + NADH + H+ (R01163, EC 1.1.1.23). Catalysed by histidinol dehydrogenase: hisD.

## Reaction sequence 3
(1) L-Glutamate <=> L-Glutamyl-tRNA(Glu). tRNA(Glu) + L-Glutamate + ATP <=> L-Glutamyl-tRNA(Glu) + Diphosphate + AMP (R05578, EC 6.1.1.17). Catalysed by glutamyl-tRNA synthetase: gltX (NCTC13334_00285).
(2) L-Glutamyl-tRNA(Glu) <=> (S)-4-Amino-5-oxopentanoate. L-Glutamyl-tRNA(Glu) + NADPH + H+ <=> (S)-4-Amino-5-oxopentanoate + tRNA(Glu) + NADP+ (R04109, EC 1.2.1.70). Catalysed by glutamyl-tRNA reductase: hemA (NCTC13334_01940).
(3) (S)-4-Amino-5-oxopentanoate <=> 5-Aminolevulinate. 5-Aminolevulinate <=> (S)-4-Amino-5-oxopentanoate (R02272, EC 5.4.3.8). Catalysed by glutamate-1-semialdehyde 2,1-aminomutase: hemL (NCTC13334_01455).
(4) 5-Aminolevulinate <=> Porphobilinogen. 2 5-Aminolevulinate <=> Porphobilinogen + 2 H2O (R00036, EC 4.2.1.24). Catalysed by porphobilinogen synthase: hemB (NCTC13334_01043).
(5) Porphobilinogen <=> Hydroxymethylbilane. 4 Porphobilinogen + H2O <=> Hydroxymethylbilane + 4 Ammonia (R00084, EC 2.5.1.61). Catalysed by hydroxymethylbilane synthase: hemC (NCTC13334_00783).
(6) Hydroxymethylbilane <=> Uroporphyrinogen III. Hydroxymethylbilane <=> Uroporphyrinogen III + H2O (R03165, EC 4.2.1.75). Catalysed by uroporphyrinogen-III synthase: NCTC13334_00784.
(7) Uroporphyrinogen III <=> Coproporphyrinogen III. Uroporphyrinogen III <=> Coproporphyrinogen III + 4 CO2 (R03197, EC 4.1.1.37). Catalysed by uroporphyrinogen decarboxylase: hemE (NCTC13334_00096).
(8) Coproporphyrinogen III <=> Protoporphyrinogen IX. Coproporphyrinogen III + 2 S-Adenosyl-L-methionine <=> Protoporphyrinogen IX + 2 CO2 + 2 L-Methionine + 2 5'-Deoxyadenosine (R06895, EC 1.3.98.3). Catalysed by oxygen-independent coproporphyrinogen III oxidase: hemN_2 (NCTC13334_00364).
(9) Protoporphyrinogen IX <=> Protoporphyrin. Protoporphyrinogen IX + 3 Quinone <=> Protoporphyrin + 3 Hydroquinone (R09489, EC 1.3.5.3). Catalysed by menaquinone-dependent protoporphyrinogen oxidase: fldA_1 (NCTC13334_00371).
(10) Protoporphyrin <=> Heme. Protoporphyrin + Fe2+ <=> Heme + 2 H+ (R00310, EC 4.98.1.1). Catalysed by protoporphyrin/coproporphyrin ferrochelatase: hemH_1 (NCTC13334_01305).

## Reaction sequence 4
(1) GTP <=> 2,5-Diamino-6-(5-phospho-D-ribosylamino)pyrimidin-4(3H)-one. GTP + 4 H2O <=> Formate + 2,5-Diamino-6-(5-phospho-D-ribosylamino)pyrimidin-4(3H)-one + 2 Orthophosphate (R00425, EC 3.5.4.25). Catalysed by GTP cyclohydrolase II: ribA (NCTC13334_01778).
(2) 2,5-Diamino-6-(5-phospho-D-ribosylamino)pyrimidin-4(3H)-one <=> 5-Amino-6-(5'-phosphoribosylamino)uracil. 2,5-Diamino-6-(5-phospho-D-ribosylamino)pyrimidin-4(3H)-one + H2O <=> 5-Amino-6-(5'-phosphoribosylamino)uracil + Ammonia (R03459, EC 3.5.4.26). Catalysed by diaminohydroxyphosphoribosylaminopyrimidine deaminase / 5-amino-6-(5-phosphoribosylamino)uracil reductase: ribD (NCTC13334_01253).
(3) 5-Amino-6-(5'-phosphoribosylamino)uracil <=> 5-Amino-6-(5'-phospho-D-ribitylamino)uracil. 5-Amino-6-(5'-phospho-D-ribitylamino)uracil + NADP+ <=> 5-Amino-6-(5'-phosphoribosylamino)uracil + NADPH + H+ (R03458, EC 1.1.1.193). Catalysed by diaminohydroxyphosphoribosylaminopyrimidine deaminase / 5-amino-6-(5-phosphoribosylamino)uracil reductase: ribD.
(4) 5-Amino-6-(5'-phospho-D-ribitylamino)uracil <=> 5-Amino-6-(1-D-ribitylamino)uracil. 5-Amino-6-(5'-phospho-D-ribitylamino)uracil + H2O <=> 5-Amino-6-(1-D-ribitylamino)uracil + Orthophosphate (R07280, EC 3.1.3.104). Catalysed by FMN hydrolase / 5-amino-6-(5-phospho-D-ribitylamino)uracil phosphatase: NCTC13334_00216.
(5) New starting compound: D-Ribulose 5-phosphate <=> L-3,4-Dihydroxybutan-2-one 4-phosphate. D-Ribulose 5-phosphate <=> L-3,4-Dihydroxybutan-2-one 4-phosphate + Formate (R07281, EC 4.1.99.12). Catalysed by 3,4-dihydroxy 2-butanone 4-phosphate synthase: ribB (NCTC13334_00327).
(6) 5-Amino-6-(1-D-ribitylamino)uracil + L-3,4-Dihydroxybutan-2-one 4-phosphate <=> 6,7-Dimethyl-8-(D-ribityl)lumazine. 5-Amino-6-(1-D-ribitylamino)uracil + L-3,4-Dihydroxybutan-2-one 4-phosphate <=> 6,7-Dimethyl-8-(D-ribityl)lumazine + 2 H2O + Orthophosphate (R04457, EC 2.5.1.78). Catalysed by 6,7-dimethyl-8-ribityllumazine synthase: ribH (NCTC13334_01588).
(7) 6,7-Dimethyl-8-(D-ribityl)lumazine <=> Riboflavin. 2 6,7-Dimethyl-8-(D-ribityl)lumazine <=> Riboflavin + 5-Amino-6-(1-D-ribitylamino)uracil (R00066, EC 2.5.1.9). Catalysed by riboflavin synthase: ribE (NCTC13334_01533).
(8) Riboflavin <=> FMN. ATP + Riboflavin <=> ADP + FMN (R00549, EC 2.7.1.26). Catalysed by riboflavin kinase / FMN adenylyltransferase: ribF (NCTC13334_00344).
(9) FMN <=> FAD. ATP + FMN <=> Diphosphate + FAD (R00161, EC 2.7.7.2). Catalysed by riboflavin kinase / FMN adenylyltransferase: ribF.

## Reaction sequence 5
(1) L-Glutamyl-tRNA(Glu) <=> (S)-4-Amino-5-oxopentanoate. Reaction R04109 (hemA), as in step 2 of reaction sequence 3.
(2) (S)-4-Amino-5-oxopentanoate <=> 5-Aminolevulinate. Reaction R02272 (hemL), as in step 3 of reaction sequence 3.
(3) 5-Aminolevulinate <=> Porphobilinogen. Reaction R00036 (hemB), as in step 4 of reaction sequence 3.
(4) Porphobilinogen <=> Hydroxymethylbilane. Reaction R00084 (hemC), as in step 5 of reaction sequence 3.
(5) Hydroxymethylbilane <=> Uroporphyrinogen III. Reaction R03165 (NCTC13334_00784), as in step 6 of reaction sequence 3.
(6) Uroporphyrinogen III <=> Precorrin 2. 2 S-Adenosyl-L-methionine + Uroporphyrinogen III <=> 2 S-Adenosyl-L-homocysteine + Precorrin 2 (R03194, EC 2.1.1.107). Catalysed by uroporphyrin-III C-methyltransferase / precorrin-2 dehydrogenase / sirohydrochlorin ferrochelatase: cysG (NCTC13334_01949); uroporphyrin-III C-methyltransferase: NCTC13334_00785.
(7) Precorrin 2 <=> Sirohydrochlorin. Precorrin 2 + NAD+ <=> Sirohydrochlorin + NADH + H+ (R03947, EC 1.3.1.76). Catalysed by uroporphyrin-III C-methyltransferase / precorrin-2 dehydrogenase / sirohydrochlorin ferrochelatase: cysG.
(8) Sirohydrochlorin <=> Siroheme. Siroheme + 2 H+ <=> Fe2+ + Sirohydrochlorin (R02864, EC 4.99.1.4). Catalysed by uroporphyrin-III C-methyltransferase / precorrin-2 dehydrogenase / sirohydrochlorin ferrochelatase: cysG.

## Reaction sequence 6
(1) Phosphoenolpyruvate + D-Erythrose 4-phosphate <=> 2-Dehydro-3-deoxy-D-arabino-heptonate 7-phosphate. Phosphoenolpyruvate + D-Erythrose 4-phosphate + H2O <=> 2-Dehydro-3-deoxy-D-arabino-heptonate 7-phosphate + Orthophosphate (R01826, EC 2.5.1.54). Catalysed by 3-deoxy-7-phosphoheptulonate synthase: aroG (NCTC13334_01859).
(2) 2-Dehydro-3-deoxy-D-arabino-heptonate 7-phosphate <=> 3-Dehydroquinate. 2-Dehydro-3-deoxy-D-arabino-heptonate 7-phosphate <=> 3-Dehydroquinate + Orthophosphate (R03083, EC 4.2.3.4). Catalysed by 3-dehydroquinate synthase: aroB (NCTC13334_01009).
(3) 3-Dehydroquinate <=> 3-Dehydroshikimate. 3-Dehydroquinate <=> 3-Dehydroshikimate + H2O (R03084, EC 4.2.1.10). Catalysed by 3-dehydroquinate dehydratase II: aroQ (NCTC13334_00884).
(4) 3-Dehydroshikimate <=> Shikimate. Shikimate + NADP+ <=> 3-Dehydroshikimate + NADPH + H+ (R02413, EC 1.1.1.25). Catalysed by shikimate dehydrogenase: aroE (NCTC13334_00440).
(5) Shikimate <=> Shikimate 3-phosphate. ATP + Shikimate <=> ADP + Shikimate 3-phosphate (R02412, EC 2.7.1.71). Catalysed by shikimate kinase: aroK (NCTC13334_01008).
(6) Shikimate 3-phosphate <=> 5-O-(1-Carboxyvinyl)-3-phosphoshikimate. Phosphoenolpyruvate + Shikimate 3-phosphate <=> Orthophosphate + 5-O-(1-Carboxyvinyl)-3-phosphoshikimate (R03460, EC 2.5.1.19). Catalysed by 3-phosphoshikimate 1-carboxyvinyltransferase: aroA (NCTC13334_01785).
(7) 5-O-(1-Carboxyvinyl)-3-phosphoshikimate <=> Chorismate. 5-O-(1-Carboxyvinyl)-3-phosphoshikimate <=> Chorismate + Orthophosphate (R01714, EC 4.2.3.5). Catalysed by chorismate synthase: aroC (NCTC13334_01237).

## Reaction sequence 7
(1) Chorismate <=> Anthranilate. Chorismate + Ammonia <=> Anthranilate + Pyruvate + H2O (R00985, EC 4.1.3.27). Catalysed by anthranilate synthase component I: trpE (NCTC13334_01684); anthranilate synthase component II: trpG_2 (NCTC13334_01685). Alternatively: Chorismate + L-Glutamine <=> Anthranilate + Pyruvate + L-Glutamate (R00986, EC 4.1.3.27). Catalysed by anthranilate synthase component I: trpE; anthranilate synthase component II: trpG_2.
(2) Anthranilate <=> N-(5-Phospho-D-ribosyl)anthranilate. N-(5-Phospho-D-ribosyl)anthranilate + Diphosphate <=> Anthranilate + 5-Phospho-alpha-D-ribose 1-diphosphate (R01073, EC 2.4.2.18). Catalysed by anthranilate phosphoribosyltransferase: trpD (NCTC13334_01687).
(3) N-(5-Phospho-D-ribosyl)anthranilate <=> 1-(2-Carboxyphenylamino)-1-deoxy-D-ribulose 5-phosphate (R03509, EC 5.3.1.24). Catalysed by indole-3-glycerol phosphate synthase / phosphoribosylanthranilate isomerase: trpC (NCTC13334_01688).
(4) 1-(2-Carboxyphenylamino)-1-deoxy-D-ribulose 5-phosphate <=> Indoleglycerol phosphate. 1-(2-Carboxyphenylamino)-1-deoxy-D-ribulose 5-phosphate <=> Indoleglycerol phosphate + CO2 + H2O (R03508, EC 4.1.1.48). Catalysed by indole-3-glycerol phosphate synthase / phosphoribosylanthranilate isomerase: trpC.
(5) Indoleglycerol phosphate <=> L-Tryptophan. L-Serine + Indoleglycerol phosphate <=> L-Tryptophan + D-Glyceraldehyde 3-phosphate + H2O (R02722, EC 4.2.1.20). Catalysed by tryptophan synthase alpha chain: trpA (NCTC13334_01784); tryptophan synthase beta chain: trpB (NCTC13334_01783).

## Reaction sequence 8
(1) L-Aspartate <=> 4-Phospho-L-aspartate. ATP + L-Aspartate <=> ADP + 4-Phospho-L-aspartate (R00480, EC 2.7.2.4). Catalysed by aspartate kinase: lysC (NCTC13334_01437); bifunctional aspartokinase / homoserine dehydrogenase 1: thrA (NCTC13334_02006).
(2) 4-Phospho-L-aspartate <=> L-Aspartate 4-semialdehyde. L-Aspartate 4-semialdehyde + Orthophosphate + NADP+ <=> 4-Phospho-L-aspartate + NADPH + H+ (R02291, EC 1.2.1.11). Catalysed by aspartate-semialdehyde dehydrogenase: asd (NCTC13334_00676).
(3) L-Aspartate 4-semialdehyde <=> L-Homoserine. L-Homoserine + NAD+ <=> L-Aspartate 4-semialdehyde + NADH + H+ (R01773, EC 1.1.1.3). Catalysed by bifunctional aspartokinase / homoserine dehydrogenase 1: thrA. Alternatively: L-Homoserine + NADP+ <=> L-Aspartate 4-semialdehyde + NADPH + H+ (R01775, EC 1.1.1.3). Catalysed by bifunctional aspartokinase / homoserine dehydrogenase 1: thrA.
(4) L-Homoserine <=> O-Phospho-L-homoserine. ATP + L-Homoserine <=> ADP + O-Phospho-L-homoserine (R01771, EC 2.7.1.39). Catalysed by homoserine kinase: thrB (NCTC13334_02005).
(5) O-Phospho-L-homoserine <=> L-Threonine. O-Phospho-L-homoserine + H2O <=> L-Threonine + Orthophosphate (R01466, EC 4.2.3.1). Catalysed by threonine synthase: thrC (NCTC13334_02004).

## Reaction sequence 9
(1) 3-Methyl-2-oxobutanoic acid + Acetyl-CoA <=> alpha-Isopropylmalate. alpha-Isopropylmalate + CoA <=> Acetyl-CoA + 3-Methyl-2-oxobutanoic acid + H2O (R01213, EC 2.3.3.13). Catalysed by 2-isopropylmalate synthase: leuA (NCTC13334_02030).
(2) alpha-Isopropylmalate <=> (2R,3S)-3-Isopropylmalate. alpha-Isopropylmalate <=> 2-Isopropylmaleate + H2O (R03968, EC 4.2.1.33). Catalysed by 3-isopropylmalate/(R)-2-methylmalate dehydratase large subunit: leuC (NCTC13334_02033); 3-isopropylmalate/(R)-2-methylmalate dehydratase small subunit: leuD1 (NCTC13334_02034). Then: (2R,3S)-3-Isopropylmalate <=> 2-Isopropylmaleate + H2O (R04001, EC 4.2.1.33). Catalysed by 3-isopropylmalate/(R)-2-methylmalate dehydratase large subunit: leuC; 3-isopropylmalate/(R)-2-methylmalate dehydratase small subunit: leuD1.
(3) (2R,3S)-3-Isopropylmalate => 4-Methyl-2-oxopentanoate. (2R,3S)-3-Isopropylmalate + NAD+ <=> (2S)-2-Isopropyl-3-oxosuccinate + NADH + H+ (R04426, EC 1.1.1.85). Catalysed by 3-isopropylmalate dehydrogenase: leuB (NCTC13334_02031). Then: 4-Methyl-2-oxopentanoate + CO2 <=> (2S)-2-Isopropyl-3-oxosuccinate (R01652). Non-enzymatic.

## Reaction sequence 10
(1) L-Serine <=> O-Acetyl-L-serine. L-Serine + Acetyl-CoA <=> O-Acetyl-L-serine + CoA (R00586, EC 2.3.1.30). Catalysed by serine O-acetyltransferase: cysE (NCTC13334_00636).
(2) O-Acetyl-L-serine + Hydrogen sulfide <=> L-Cysteine. O-Acetyl-L-serine + Hydrogen sulfide <=> L-Cysteine + Acetate (R00897, EC 2.5.1.47). Catalysed by cysteine synthase: cysK (NCTC13334_00354).

## Reaction sequence 11 (genes listed for only part of it)
(1) Chorismate <=> Isochorismate (R01717, EC 5.4.4.2). Catalysed by menaquinone-specific isochorismate synthase: menF (NCTC13334_01271).
(2) Isochorismate <=> 2-Succinyl-5-enolpyruvyl-6-hydroxy-3-cyclohexene-1-carboxylate. Isochorismate + 2-Oxoglutarate <=> 2-Succinyl-5-enolpyruvyl-6-hydroxy-3-cyclohexene-1-carboxylate + CO2 (R08165, EC 2.2.1.9). Catalysed by 2-succinyl-5-enolpyruvyl-6-hydroxy-3-cyclohexene-1-carboxylate synthase: menD (NCTC13334_01272).
(3) 2-Succinyl-5-enolpyruvyl-6-hydroxy-3-cyclohexene-1-carboxylate <=> (1R,6R)-6-Hydroxy-2-succinylcyclohexa-2,4-diene-1-carboxylate. 2-Succinyl-5-enolpyruvyl-6-hydroxy-3-cyclohexene-1-carboxylate <=> (1R,6R)-6-Hydroxy-2-succinylcyclohexa-2,4-diene-1-carboxylate + Pyruvate (R08166, EC 4.2.99.20). Catalysed by 2-succinyl-6-hydroxy-2,4-cyclohexadiene-1-carboxylate synthase: menH (NCTC13334_01273).
(4) (1R,6R)-6-Hydroxy-2-succinylcyclohexa-2,4-diene-1-carboxylate <=> 2-Succinylbenzoate. 2-Succinylbenzoate + H2O <=> (1R,6R)-6-Hydroxy-2-succinylcyclohexa-2,4-diene-1-carboxylate (R04031, EC 4.2.1.113). Catalysed by o-succinylbenzoate synthase: menC (NCTC13334_00883).
(5) 2-Succinylbenzoate <=> 2-Succinylbenzoyl-CoA. ATP + 2-Succinylbenzoate + CoA <=> AMP + Diphosphate + 2-Succinylbenzoyl-CoA (R04030, EC 6.2.1.26). Catalysed by o-succinylbenzoate---CoA ligase: menE (NCTC13334_01235).
(6) 2-Succinylbenzoyl-CoA <=> 1,4-Dihydroxy-2-naphthoyl-CoA. 2-Succinylbenzoyl-CoA <=> 1,4-Dihydroxy-2-naphthoyl-CoA + H2O (R07263, EC 4.1.3.36). Catalysed by naphthoate synthase: menB (NCTC13334_00882).
(7) 1,4-Dihydroxy-2-naphthoyl-CoA <=> 1,4-Dihydroxy-2-naphthoate. 1,4-Dihydroxy-2-naphthoyl-CoA + H2O <=> 1,4-Dihydroxy-2-naphthoate + CoA (R07262, EC 3.1.2.28). Catalysed by 1,4-dihydroxy-2-naphthoyl-CoA hydrolase: NCTC13334_01306.
(8) 1,4-Dihydroxy-2-naphthoate + all-trans-Polyprenyl diphosphate <=> Demethylmenaquinol. all-trans-Polyprenyl diphosphate + 1,4-Dihydroxy-2-naphthoate <=> Demethylmenaquinol + Diphosphate + CO2 (R10757, EC 2.5.1.74). Catalysed by 1,4-dihydroxy-2-naphthoate polyprenyltransferase: menA (NCTC13334_00051).
(9) Demethylmenaquinol <=> Menaquinol. Reaction R09736. No gene is listed for this step.

## Reaction sequence 12 (genes listed for only part of it)
(1) D-Glyceraldehyde 3-phosphate + Pyruvate <=> 1-Deoxy-D-xylulose 5-phosphate. Pyruvate + D-Glyceraldehyde 3-phosphate <=> 1-Deoxy-D-xylulose 5-phosphate + CO2 (R05636, EC 2.2.1.7). Catalysed by 1-deoxy-D-xylulose-5-phosphate synthase: dxs (NCTC13334_01579).
(2) 1-Deoxy-D-xylulose 5-phosphate <=> 2-C-Methyl-D-erythritol 4-phosphate. 2-C-Methyl-D-erythritol 4-phosphate + NADP+ <=> 1-Deoxy-D-xylulose 5-phosphate + NADPH + H+ (R05688, EC 1.1.1.267). Catalysed by 1-deoxy-D-xylulose-5-phosphate reductoisomerase: dxr (NCTC13334_00952).
(3) 2-C-Methyl-D-erythritol 4-phosphate <=> 4-(Cytidine 5'-diphospho)-2-C-methyl-D-erythritol. 2-C-Methyl-D-erythritol 4-phosphate + CTP <=> 4-(Cytidine 5'-diphospho)-2-C-methyl-D-erythritol + Diphosphate (R05633, EC 2.7.7.60). Catalysed by 2-C-methyl-D-erythritol 4-phosphate cytidylyltransferase: ispD (NCTC13334_00824).
(4) 4-(Cytidine 5'-diphospho)-2-C-methyl-D-erythritol <=> 2-Phospho-4-(cytidine 5'-diphospho)-2-C-methyl-D-erythritol. 4-(Cytidine 5'-diphospho)-2-C-methyl-D-erythritol + ATP <=> 2-Phospho-4-(cytidine 5'-diphospho)-2-C-methyl-D-erythritol + ADP (R05634, EC 2.7.1.148). Catalysed by 4-diphosphocytidyl-2-C-methyl-D-erythritol kinase: ispE (NCTC13334_01519).
(5) 2-Phospho-4-(cytidine 5'-diphospho)-2-C-methyl-D-erythritol <=> 2-C-Methyl-D-erythritol 2,4-cyclodiphosphate. 2-Phospho-4-(cytidine 5'-diphospho)-2-C-methyl-D-erythritol <=> 2-C-Methyl-D-erythritol 2,4-cyclodiphosphate + CMP (R05637, EC 4.6.1.12). Catalysed by 2-C-methyl-D-erythritol 2,4-cyclodiphosphate synthase: ispF (NCTC13334_00823).
(6) 2-C-Methyl-D-erythritol 2,4-cyclodiphosphate <=> 1-Hydroxy-2-methyl-2-butenyl 4-diphosphate. 2-C-Methyl-D-erythritol 2,4-cyclodiphosphate + 2 Reduced ferredoxin <=> 1-Hydroxy-2-methyl-2-butenyl 4-diphosphate + H2O + 2 Oxidized ferredoxin (R08689, EC 1.17.7.1). Catalysed by (E)-4-hydroxy-3-methylbut-2-enyl-diphosphate synthase: ispG (NCTC13334_02056). Alternatively: 1-Hydroxy-2-methyl-2-butenyl 4-diphosphate + H2O + Oxidized flavodoxin <=> 2-C-Methyl-D-erythritol 2,4-cyclodiphosphate + Reduced flavodoxin (R10859, EC 1.17.7.3). Catalysed by (E)-4-hydroxy-3-methylbut-2-enyl-diphosphate synthase: ispG.
(7) 1-Hydroxy-2-methyl-2-butenyl 4-diphosphate <=> Isopentenyl diphosphate. 1-Hydroxy-2-methyl-2-butenyl 4-diphosphate + 2 Reduced ferredoxin + 2 H+ <=> Isopentenyl diphosphate + 2 Oxidized ferredoxin + H2O (R05884, EC 1.17.7.4). Catalysed by 4-hydroxy-3-methylbut-2-en-1-yl diphosphate reductase: ispH (NCTC13334_00347).
(8) Isopentenyl diphosphate <=> Dimethylallyl diphosphate. Reaction R01123. No gene is listed for this step.

## Reaction sequence 13 (genes listed for only part of it)
(1) L-Aspartate <=> 4-Phospho-L-aspartate. Reaction R00480 (lysC, thrA), as in step 1 of reaction sequence 8.
(2) 4-Phospho-L-aspartate <=> L-Aspartate 4-semialdehyde. Reaction R02291 (asd), as in step 2 of reaction sequence 8.
(3) L-Aspartate 4-semialdehyde <=> (2S,4S)-4-Hydroxy-2,3,4,5-tetrahydrodipicolinate. L-Aspartate 4-semialdehyde + Pyruvate <=> (2S,4S)-4-Hydroxy-2,3,4,5-tetrahydrodipicolinate + H2O (R10147, EC 4.3.3.7). Catalysed by 4-hydroxy-tetrahydrodipicolinate synthase: dapA (NCTC13334_00058).
(4) (2S,4S)-4-Hydroxy-2,3,4,5-tetrahydrodipicolinate <=> 2,3,4,5-Tetrahydrodipicolinate. 2,3,4,5-Tetrahydrodipicolinate + NAD+ + H2O <=> (2S,4S)-4-Hydroxy-2,3,4,5-tetrahydrodipicolinate + NADH + H+ (R04198, EC 1.17.1.8). Catalysed by 4-hydroxy-tetrahydrodipicolinate reductase: dapB (NCTC13334_01592). Alternatively: 2,3,4,5-Tetrahydrodipicolinate + NADP+ + H2O <=> (2S,4S)-4-Hydroxy-2,3,4,5-tetrahydrodipicolinate + NADPH + H+ (R04199, EC 1.17.1.8). Catalysed by 4-hydroxy-tetrahydrodipicolinate reductase: dapB.
(5) 2,3,4,5-Tetrahydrodipicolinate <=> LL-2,6-Diaminoheptanedioate. Reaction R07613. No gene is listed for this step.
(6) LL-2,6-Diaminoheptanedioate <=> meso-2,6-Diaminoheptanedioate (R02735, EC 5.1.1.7). Catalysed by diaminopimelate epimerase: dapF (NCTC13334_02024).
(7) meso-2,6-Diaminoheptanedioate <=> L-Lysine. meso-2,6-Diaminoheptanedioate <=> L-Lysine + CO2 (R00451, EC 4.1.1.20). Catalysed by diaminopimelate decarboxylase: lysA (NCTC13334_00925).

## Reaction sequence 14 (genes listed for only part of it)
(1) Ammonia <=> L-Glutamine. ATP + L-Glutamate + Ammonia <=> ADP + Orthophosphate + L-Glutamine (R00253, EC 6.3.1.2). Catalysed by glutamine synthetase: glnA (NCTC13334_00194).
(2) L-Glutamine <=> Carbamoyl phosphate. 2 ATP + L-Glutamine + HCO3- + H2O <=> 2 ADP + Orthophosphate + L-Glutamate + Carbamoyl phosphate (R00575, EC 6.3.5.5). Catalysed by carbamoyl-phosphate synthase large subunit: carB (NCTC13334_00727); carbamoyl-phosphate synthase small subunit: carA (NCTC13334_00729).
(3) Carbamoyl phosphate <=> L-Citrulline. Carbamoyl phosphate + L-Ornithine <=> Orthophosphate + L-Citrulline (R01398, EC 2.1.3.3). Catalysed by ornithine carbamoyltransferase: arcB_1 (NCTC13334_00793).
(4) L-Citrulline <=> N-(L-Arginino)succinate. ATP + L-Citrulline + L-Aspartate <=> AMP + Diphosphate + N-(L-Arginino)succinate (R01954, EC 6.3.4.5). Catalysed by argininosuccinate synthase: argG (NCTC13334_02051).
(5) N-(L-Arginino)succinate <=> L-Arginine. N-(L-Arginino)succinate <=> Fumarate + L-Arginine (R01086, EC 4.3.2.1). Catalysed by argininosuccinate lyase: argH (NCTC13334_00211).
(6) L-Arginine <=> CO2 + Ammonia. Reaction R13308. No gene is listed for this step.

## Reaction sequence 15 (genes listed for only part of it)
(1) Acetyl-CoA + Oxaloacetate <=> Citrate. Citrate + CoA <=> Acetyl-CoA + H2O + Oxaloacetate (R00351, EC 2.3.3.1). Catalysed by citrate synthase: gltA (NCTC13334_01719).
(2) Citrate <=> cis-Aconitate. Citrate <=> cis-Aconitate + H2O (R01325, EC 4.2.1.3). Catalysed by aconitate hydratase 2 / 2-methylisocitrate dehydratase: acnB (NCTC13334_01721).
(3) cis-Aconitate <=> Isocitrate. Isocitrate <=> cis-Aconitate + H2O (R01900, EC 4.2.1.3). Catalysed by aconitate hydratase 2 / 2-methylisocitrate dehydratase: acnB.
(4) Isocitrate <=> Glyoxylate. Reaction R00479. No gene is listed for this step.
(5) Acetyl-CoA + Glyoxylate => (S)-Malate. Reaction R00472 or R00473 then R10612. No gene is listed for this step.
(6) (S)-Malate <=> Oxaloacetate. (S)-Malate + NAD+ <=> Oxaloacetate + NADH + H+ (R00342, EC 1.1.1.37). Catalysed by malate dehydrogenase: mdh (NCTC13334_01550).

## Reaction sequence 16
(1) Chorismate <=> Prephenate (R01715, EC 5.4.99.5). Catalysed by chorismate mutase / prephenate dehydratase: pheA (NCTC13334_01207); chorismate mutase / prephenate dehydrogenase: tyrA (NCTC13334_01563).
(2) Prephenate <=> Phenylpyruvate. Prephenate <=> Phenylpyruvate + H2O + CO2 (R01373, EC 4.2.1.51). Catalysed by chorismate mutase / prephenate dehydratase: pheA.
(3) Phenylpyruvate <=> L-Phenylalanine. L-Phenylalanine + 2-Oxoglutarate <=> Phenylpyruvate + L-Glutamate (R00694, EC 2.6.1.1, 2.6.1.9). Catalysed by aspartate aminotransferase: aspC (NCTC13334_01562); histidinol-phosphate aminotransferase: hisC, hisC2.

## Reaction sequence 17 (genes listed for only part of it)
(1) D-Glucose 1-phosphate <=> ADP-glucose. ATP + D-Glucose 1-phosphate <=> Diphosphate + ADP-glucose (R00948, EC 2.7.7.27). Catalysed by glucose-1-phosphate adenylyltransferase: glgC (NCTC13334_01554).
(2) ADP-glucose <=> Amylose. ADP-glucose + Amylose <=> ADP + Amylose (R02421, EC 2.4.1.21). Catalysed by starch synthase: glgA (NCTC13334_01555).
(3) Amylose <=> Starch (R02110, EC 2.4.1.18). Catalysed by 1,4-alpha-glucan branching enzyme: glgB (NCTC13334_01552).
(4) Starch <=> Maltodextrin. Reaction R11261. No gene is listed for this step.
(5) Maltodextrin <=> 1-alpha-D-[(1->4)-alpha-D-Glucosyl](n-1)-alpha-D-glucopyranoside. Reaction R01824. No gene is listed for this step.
(6) 1-alpha-D-[(1->4)-alpha-D-Glucosyl](n-1)-alpha-D-glucopyranoside <=> alpha,alpha-Trehalose. Reaction R11256. No gene is listed for this step.

## Reaction sequence 18 (genes listed for only part of it)
(1) Dimethylallyl diphosphate + Isopentenyl diphosphate <=> Geranyl diphosphate. Dimethylallyl diphosphate + Isopentenyl diphosphate <=> Diphosphate + Geranyl diphosphate (R01658, EC 2.5.1.1). Catalysed by farnesyl diphosphate synthase: ispA (NCTC13334_01580).
(2) Geranyl diphosphate + Isopentenyl diphosphate <=> trans,trans-Farnesyl diphosphate. Geranyl diphosphate + Isopentenyl diphosphate <=> Diphosphate + trans,trans-Farnesyl diphosphate (R02003, EC 2.5.1.10). Catalysed by farnesyl diphosphate synthase: ispA.
(3) trans,trans-Farnesyl diphosphate + Isopentenyl diphosphate <=> Geranylgeranyl diphosphate. Reaction R02061. No gene is listed for this step.

## Further reactions
* 2-Phosphoglycolate <=> Glycolate. 2-Phosphoglycolate + H2O <=> Glycolate + Orthophosphate (R01334, EC 3.1.3.18). Catalysed by phosphoglycolate phosphatase: gph (NCTC13334_00756).
* Glycine <=> L-Serine. 5,10-Methylenetetrahydrofolate + Glycine + H2O <=> Tetrahydrofolate + L-Serine (R00945, EC 2.1.2.1). Catalysed by glycine hydroxymethyltransferase: glyA (NCTC13334_00061).
* Hydroxypyruvate <=> D-Glycerate. D-Glycerate + NAD+ <=> Hydroxypyruvate + NADH + H+ (R01388, EC 1.1.1.29). Catalysed by glycerate dehydrogenase: NCTC13334_01864.
* Glycine <=> Ammonia. Glycine + Tetrahydrofolate + NAD+ <=> 5,10-Methylenetetrahydrofolate + Ammonia + CO2 + NADH + H+ (R01221, EC 1.4.1.27). Catalysed by dihydrolipoyl dehydrogenase: lpdA (NCTC13334_01350).
* 3,4-Dihydroxy-L-phenylalanine <=> 4,5-seco-Dopa. 3,4-Dihydroxy-L-phenylalanine + Oxygen <=> 4,5-seco-Dopa (R08836, EC 1.13.11.-). Catalysed by 4,5-DOPA dioxygenase extradiol: ygiD (NCTC13334_01707).
* D-Fructose 6-phosphate <=> D-Mannose 6-phosphate. D-Mannose 6-phosphate <=> D-Fructose 6-phosphate (R00772, EC 5.3.1.8). Catalysed by mannose-6-phosphate isomerase: pmi (NCTC13334_01966).

This pathway is Biosynthesis of secondary metabolites - Haemophilus pittmaniae.
KEGG pathway hpit01110
Class: Pathway map
